Lactobacillus casei strain DPC6800 (Tjmoutinho/Lactobacillus): One carbon pool by folate
Organism: Lacticaseibacillus casei
11 reactions and 7 genes.
The model file names no subsystems; reactions are grouped by the subsystem or pathway that their identifiers have in BiGG, VMH, KEGG or MetaCyc, so a group may be only a fragment of its pathway.

reaction | equation | compartment | EC | gene rule | PMID
rxn00910_c: 5-methyltetrahydrofolate:NADP+ oxidoreductase | NADP + 5-Methyltetrahydrofolate <-> NADPH + H+ + 5-10-Methylenetetrahydrofolate | cytosol | 1.5.1.20 | 1582__SBML_DOT/SBML_DOT__peg_._850 | -
rxn00907_c: 5,10-methylenetetrahydrofolate:NADP+ oxidoreductase | NADP + 5-10-Methylenetetrahydrofolate <-> NADPH + 5-10-Methenyltetrahydrofolate | cytosol | 1.5.1.5 | 1582__SBML_DOT/SBML_DOT__peg_._2713 and 1582__SBML_DOT/SBML_DOT__peg_._2713 | -
rxn01211_c: 5,10-Methenyltetrahydrofolate 5-hydrolase(decyclizing) | H2O + 5-10-Methenyltetrahydrofolate <-> H+ + 10-Formyltetrahydrofolate | cytosol | 3.5.4.9 | 1582__SBML_DOT/SBML_DOT__peg_._2526 or (1582__SBML_DOT/SBML_DOT__peg_._2713 and 1582__SBML_DOT/SBML_DOT__peg_._2713) | -
rxn00690_c: Formate:tetrahydrofolate ligase (ADP-forming) | ATP + Formate + Tetrahydrofolate <-> ADP + Phosphate + 10-Formyltetrahydrofolate | cytosol | 6.3.4.3 | 1582__SBML_DOT/SBML_DOT__peg_._2526 | -
rxn03005_c: rxn03005 | 2 H+ + Tetrahydrofolate + N-Formyl-GAR <-> H2O + 5-10-Methenyltetrahydrofolate + GAR | cytosol | 2.1.2.2 | 1582__SBML_DOT/SBML_DOT__peg_._2825 | -
rxn01652_c: S-Aminomethyldihydrolipoylprotein:(6S)-tetrahydrofolate aminomethyltransferase (ammonia-forming) | H2O + 5-10-Methenyltetrahydrofolate <-> H+ + 5-Formyltetrahydrofolate | cytosol | 2.1.2.10 | 1582__SBML_DOT/SBML_DOT__peg_._2825 | -
rxn02283_c: 5-Formyltetrahydrofolate:L-glutamate N-formiminotransferase | L-Glutamate + 5-Formyltetrahydrofolate <-> H+ + Tetrahydrofolate + N-Formyl-L-glutamate | cytosol | 2.1.2.5 | 1582__SBML_DOT/SBML_DOT__peg_._2698 | -
rxn00686_c: 5,6,7,8-Tetrahydrofolate:NADP+ oxidoreductase | NADP + Tetrahydrofolate <-> NADPH + H+ + Dihydrofolate | cytosol | 1.5.1.3 | 1582__SBML_DOT/SBML_DOT__peg_._2447 | -
rxn01602_c: Dihydrofolate:NADP+ oxidoreductase | NADP + Dihydrofolate <-> NADPH + H+ + Folate | cytosol | 1.5.1.3 | 1582__SBML_DOT/SBML_DOT__peg_._2447 | -
rxn01653_c: 5-Formyltetrahydrofolate cyclo-ligase (ADP-forming) | ATP + 5-Formyltetrahydrofolate -> ADP + Phosphate + 5-10-Methenyltetrahydrofolate | cytosol | 6.3.3.2 | 1582__SBML_DOT/SBML_DOT__peg_._3183 | -
rxn04954_c: 5-methyltetrahydrofolate:NAD+ oxidoreductase | NAD + 5-Methyltetrahydrofolate <-> NADH + H+ + 5-10-Methylenetetrahydrofolate | cytosol | 1.5.1.20 | 1582__SBML_DOT/SBML_DOT__peg_._850 | -